One subsystem of KBase model GCF_001887285.1, a genome-scale metabolic model of Microbacterium paludicola: 3 reactions and 2 genes.
The model file names no subsystems; reactions are grouped by the subsystem or pathway that their identifiers have in BiGG, VMH, KEGG or MetaCyc, so a group may be only a fragment of its pathway.

reaction | equation | compartment | EC | gene rule | PMID
D-Gluconate:NADP+ 5-oxidoreductase | NADP + GLCN <-> NADPH + H+ + 5-Dehydrogluconate | cytosol | 1.1.1.69 | BO218_RS01885 | -
L-Idonate:NADP oxidoreductase | NADP + L-Idonate <-> NADPH + H+ + 5-Dehydrogluconate | cytosol | 1.1.1.128, 1.1.1.264 | BO218_RS01890 | -
L-Idonate:NAD oxidoreductase | NAD + L-Idonate <-> NADH + H+ + 5-Dehydrogluconate | cytosol | 1.1.1.264, 1.1.1.366 | BO218_RS01890 | -

Subsystem: L-idonate degradation